One subsystem of 1408268.58 (emmamglass/PATHGENN), a genome-scale metabolic model of Corynebacterium ulcerans FRC58: 64 reactions and 44 genes.
The model file names no subsystems; reactions are grouped by the subsystem or pathway that their identifiers have in BiGG, VMH, KEGG or MetaCyc, so a group may be only a fragment of its pathway.
Gene identifiers with a prefix, such as bln:Blon_2163, appear to be sequence matches in KEGG and can belong to other species.

reaction | equation | compartment | EC | gene rule | PMID
Cytidine-5'-Monophosphate Phosphohydrolase | CMP + H2O => Cytidine + Phosphate | cytosol | 3.1.3.5, 3.1.3.91 | bln:Blon_2163 or ibu:IB211_02952c | -
Cytidine Deaminase | H2O + H+ + Cytidine <=> NH3 + Uridine | cytosol | 3.5.4.5 | dau:Daud_2046 or cul:CULC22_02225 | -
ITP:uridine 5'-phosphotransferase | ITP + Uridine <=> H+ + IDP + UMP | cytosol | 2.7.1.48 | dva:DAD186_15460 | -
ITP:cytidine 5'-phosphotransferase | ITP + Cytidine <=> CMP + H+ + IDP | cytosol | 2.7.1.48 | dva:DAD186_15460 | -
Rxnqt-4150 | UMP + H2O => Uridine + Phosphate | cytosol | 3.1.3.5 | bln:Blon_2163 or ibu:IB211_02952c | -
dUTP:uridine 5'-phosphotransferase | Uridine + dUTP <=> H+ + UMP + dUDP | cytosol | 2.7.1.48 | dva:DAD186_15460 | -
Ump Kinase | ATP + H+ + UMP <=> ADP + UDP | cytosol | 2.7.4.14, 2.7.4.22, 2.7.4.4 | cul:CULC22_01049 or cul:CULC22_01418 | -
dGTP:uridine 5'-phosphotransferase | dGTP + Uridine <=> H+ + UMP + dGDP | cytosol | 2.7.1.48 | dva:DAD186_15460 | -
GTP:uridine 5'-phosphotransferase | GTP + Uridine <=> GDP + H+ + UMP | cytosol | 2.7.1.48 | dva:DAD186_15460 | -
UTP:uridine 5'-phosphotransferase | UTP + Uridine <=> UDP + H+ + UMP | cytosol | 2.7.1.48 | dva:DAD186_15460 | -
dCTP:uridine 5'-phosphotransferase | Uridine + dCTP <=> H+ + UMP + dCDP | cytosol | 2.7.1.48 | dva:DAD186_15460 | -
dTTP:uridine 5'-phosphotransferase | Uridine + TTP <=> H+ + UMP + dTDP | cytosol | 2.7.1.48 | dva:DAD186_15460 | -
ATP:uridine 5'-phosphotransferase | ATP + Uridine <=> ADP + H+ + UMP | cytosol | 2.7.1.48 | dva:DAD186_15460 | -
dATP:uridine 5'-phosphotransferase | dATP + Uridine <=> H+ + UMP + dADP | cytosol | 2.7.1.48 | dva:DAD186_15460 | -
dATP:cytidine 5'-phosphotransferase | dATP + Cytidine <=> CMP + H+ + dADP | cytosol | 2.7.1.48 | dva:DAD186_15460 | -
Dtdp Phosphotransferase | dTDP + ATP <=> TTP + ADP | cytosol | 2.7.4.6 | cuc:CULC809_01670 | -
dTTP:cytidine 5'-phosphotransferase | TTP + Cytidine <=> CMP + H+ + dTDP | cytosol | 2.7.1.48 | dva:DAD186_15460 | -
Thymidylate Kinase | ATP + H+ + dTMP <=> ADP + dTDP | cytosol | 2.7.4.12, 2.7.4.13, 2.7.4.9 | cuc:CULC809_00565 | -
dCDP nucleotidohydrolase | H2O + dCDP => Phosphate + 2 H+ + dCMP | cytosol | 3.6.1.12, 3.6.1.6 | mfol:DXT68_01060 | -
5'-Nucleotidase (Dcmp) | H2O + dCMP => Deoxycytidine + Phosphate | cytosol | 3.1.3.-, 3.1.3.5 | bln:Blon_2163 or ibu:IB211_02952c | -
Deoxycytidine aminohydrolase | H2O + H+ + Deoxycytidine <=> NH3 + Deoxyuridine | cytosol | 3.5.4.14, 3.5.4.5 | dau:Daud_2046 or cul:CULC22_02225 | -
deoxyuridine:orthophosphate 2-deoxy-D-ribosyltransferase | Phosphate + Deoxyuridine <=> Uracil + deoxyribose-1-phosphate | cytosol | 2.4.2.1, 2.4.2.23, 2.4.2.3 | cul:CULC22_02226 or cul:CULC22_00209 | -
UMP diphosphorylase | Uracil + PRPP => PPi + H+ + UMP | cytosol | 2.4.2.9 | cuc:CULC809_01234 or cul:CULC22_00523 | -
Thymidine:Phosphate Deoxy-Alpha-D-Ribosyltransferase | Phosphate + Thymidine <=> deoxyribose-1-phosphate + Thymine | cytosol | 2.4.2.2, 2.4.2.4 | cul:CULC22_02226 | -
Cytidylate Kinase | ATP + H+ + dCMP <=> ADP + dCDP | cytosol | 2.7.4.14, 2.7.4.25 | cul:CULC22_01049 | -
Dcdp Phosphotransferase | ATP + dCDP <=> ADP + dCTP | cytosol | 2.7.4.6 | cuc:CULC809_01670 | -
dCTP nucleotidohydrolase | dCTP + H2O => PPi + 2 H+ + dCMP | cytosol | 3.6.1.12, 3.6.1.65, 3.6.1.9 | mfol:DXT68_01060 | -
Dctp Deaminase | H2O + H+ + dCTP <=> NH3 + dUTP | cytosol | 3.5.4.13 | cul:CULC22_02161 | -
Dudp Phosphotransferase | dUDP + ATP <=> dUTP + ADP | cytosol | 2.7.4.6 | cuc:CULC809_01670 | -
Dutp Pyrophosphatase | H2O + dUTP => PPi + 2 H+ + dUMP | cytosol | 3.6.1.19, 3.6.1.23 | cst:CLOST_0588 or cds:CDC7B_1129 or cul:CULC22_01313 or cuc:CULC809_00754 or cuq:Cul210931_1730 | -
5'-Nucleotidase (Dump) | dUMP + H2O => Deoxyuridine + Phosphate | cytosol | 3.1.3.5 | bln:Blon_2163 or ibu:IB211_02952c | -
5,10-Methylenetetrahydrofolate,Nadph:Dump C-Methyltransferase | 5-10-Methylenetetrahydrofolate + dUMP + FADH2 <=> FAD + Tetrahydrofolate + dTMP | cytosol | 2.1.1.148 | cuq:Cul210931_1333 | -
5'-nucleotidase (dTMP) | dTMP + H2O => Thymidine + Phosphate | cytosol | 3.1.3.35, 3.1.3.5 | bln:Blon_2163 or ibu:IB211_02952c | -
ATP:dUMP phosphotransferase | ATP + H+ + dUMP <=> ADP + dUDP | cytosol | 2.7.4.4, 2.7.4.9 | cuc:CULC809_00565 | -
2'-Deoxyuridine 5'-diphosphate:oxidized-thioredoxin | UDP + trdrd <=> H2O + dUDP + trdox | cytosol | 1.17.4.1 | cul:CULC22_01845 or pml:ATP_00187 or cul:CULC22_01847 or mkr:MKOR_38700 or cuc:CULC809_01799 or pzi:CWO85_01355 | -
dUTP:cytidine 5'-phosphotransferase | dUTP + Cytidine <=> CMP + H+ + dUDP | cytosol | 2.7.1.48 | dva:DAD186_15460 | -
Thioredoxin Reductase (Nadph) | trdox + NADPH + H+ <=> trdrd + NADP | cytosol | 1.6.4.5, 1.8.1.9 | tsm:ASU32_13775 or goc:CXX93_12790 or tmar:MARIT_0467 or cuc:CULC809_02188 | -
2'-Deoxycytidine diphosphate:oxidized-thioredoxin 2'-oxidoreductase | CDP + trdrd <=> H2O + dCDP + trdox | cytosol | 1.17.4.1 | cul:CULC22_01845 or pml:ATP_00187 or cul:CULC22_01847 or mkr:MKOR_38700 or cuc:CULC809_01799 or pzi:CWO85_01355 | -
dCTP:cytidine 5'-phosphotransferase | dCTP + Cytidine <=> CMP + H+ + dCDP | cytosol | 2.7.1.48 | dva:DAD186_15460 | -
5,10-Methylenetetrahydrofolate:dUMP C-methyltransferase | 5-10-Methylenetetrahydrofolate + dUMP => dTMP + Dihydrofolate | cytosol | 2.1.1.45 | cuq:Cul210931_0680 | -
dGTP:cytidine 5'-phosphotransferase | dGTP + Cytidine <=> CMP + H+ + dGDP | cytosol | 2.7.1.48 | dva:DAD186_15460 | -
UTP:cytidine 5'-phosphotransferase | UTP + Cytidine <=> UDP + CMP + H+ | cytosol | 2.7.1.48 | dva:DAD186_15460 | -
ATP:cytidine 5'-phosphotransferase | ATP + Cytidine <=> ADP + CMP + H+ | cytosol | 2.7.1.-, 2.7.1.213, 2.7.1.48 | dva:DAD186_15460 | -
GTP:cytidine 5'-phosphotransferase | GTP + Cytidine <=> GDP + CMP + H+ | cytosol | 2.7.1.-, 2.7.1.48 | dva:DAD186_15460 | -
Cytidine-5'-Monophosphate Phosphoribohydrolase | H2O + CMP <=> Cytosine + alpha-D-Ribose 5-phosphate | cytosol | 3.2.2.10 | ksd:KS2013_1280 | -
ATP:UDP phosphotransferase | UDP + ATP <=> UTP + ADP | cytosol | 2.7.4.6 | cuc:CULC809_01670 | -
CTP aminohydrolase | H2O + CTP + H+ <=> NH3 + UTP | cytosol | 3.5.4.13 | cul:CULC22_02161 | -
CTP synthase | H2O + ATP + L-Glutamine + UTP => ADP + Phosphate + L-Glutamate + CTP + 2 H+ | cytosol | 6.3.4.2 | hhm:BN341_18130 | -
ATP:CDP phosphotransferase | CDP + ATP <=> CTP + ADP | cytosol | 2.7.4.6 | cuc:CULC809_01670 | -
Utp:Ammonia Ligase (Adp-Forming) | ATP + NH3 + UTP => ADP + Phosphate + CTP + 2 H+ | cytosol | 6.3.4.2 | hhm:BN341_18130 | -
Atp:2'-Deoxy-5-Hydroxymethylcytidine-5'-Diphosphate Phosphotransferase | 2'-Deoxy-5-hydroxymethylcytidine-5'-diphosphate + ATP <=> 2'-Deoxy-5-hydroxymethylcytidine-5'-triphosphate + ADP | cytosol | 2.7.4.6 | cuc:CULC809_01670 | -
ODCase | Orotidylic acid + H+ => CO2 + UMP | cytosol | 4.1.1.23 | cuc:CULC809_01229 | -
CARBPSYN-RXN | H2CO3 + H2O + 2 ATP + L-Glutamine => Carbamoylphosphate + 2 ADP + Phosphate + L-Glutamate + 2 H+ | cytosol | 6.3.5.5 | cuq:Cul210931_1195 or cuc:CULC809_01230 or haxi:HAALTHF_04080n | -
ASPCARBTRANS-RXN | L-Aspartate + Carbamoylphosphate => Phosphate + H+ + N-Carbamoyl-L-aspartate | cytosol | 2.1.3.2 | cul:CULC22_01247 | -
Dihydroorotase | N-Carbamoyl-L-aspartate + H+ <=> S-Dihydroorotate + H2O | cytosol | 3.5.2.3 | cun:Cul210932_1298 | -
(S)-dihydroorotate:quinone oxidoreductase | Chinone + S-Dihydroorotate <=> Quinol + Orotate | cytosol | 1.3.5.2 | cun:Cul210932_1169 | -
OPRT | PPi + H+ + Orotidylic acid <=> Orotate + PRPP | cytosol | 2.4.2.10 | cuc:CULC809_01944 | -
Cytidylate Kinase | ATP + CMP + H+ <=> ADP + CDP | cytosol | 2.7.4.14, 2.7.4.25 | cul:CULC22_01049 | -
P1,P4-Bis(5'-Uridyl)-Tetraphosphate Uridylohydrolase | UppppU + H2O => UTP + H+ + UMP | cytosol | 3.6.1.17 | tth:TT_C1859 | -
3-Hydroxypropionate:Nadp+ Oxidoreductase | Hydracrylic acid + NADP <=> 3-Oxopropanoate + NADPH + H+ | cytosol | 1.1.1.-, 1.1.1.298 | afd:Alfi_1752 | -
2',3'-Cyclic UMP 3'-nucleotidohydrolase | 2',3'-Cyclic UMP + H2O <=> 3'-UMP + H+ | cytosol | 3.1.4.16 | ibu:IB211_02952c | -
3'-nucleotidase (3'-UMP) | H2O + 3'-UMP => Phosphate + Uridine | cytosol | 3.1.3.6 | ibu:IB211_02952c | -
2',3'-Cyclic CMP 3'-nucleotidohydrolase | 2',3'-Cyclic CMP + H2O <=> 3'-CMP + H+ | cytosol | 3.1.4.16 | ibu:IB211_02952c | -
3'-nucleotidase (3'-cMP) | H2O + 3'-CMP => Phosphate + Cytidine | cytosol | 3.1.3.6 | ibu:IB211_02952c | -

Subsystem: Pyrimidine metabolism